# De Novo Triacylglycerol Biosynthesis TG(22:1(13Z)/16:1(9Z)/20:2(11Z,14Z)) (SMP0142548, PW144216)

Organism: Mus musculus
Category: Metabolite Pathway / Metabolic
Propagated by homology from PW037737

## Description
A triglyceride (TG, triacylglycerol, TAG, or triacylglyceride) is an ester derived from glycerol and three fatty acids. Triglycerides are the main constituents of body fat in humans and other animals, as well as vegetable fat. They are also present in the blood to enable the bidirectional transference of adipose fat and blood glucose from the liver, and are a major component of human skin oils. (Wikipedia) De novo biosynthesis of triglycerides is also known as the phosphatidic acid pathway, and it is mainly associated with the liver and adipose tissue. All membrane-localized enzymes are coloured dark green in the image. First, dihydroxyacetone phosphate (or glycerone phosphate) from glycolysis is used by the cytosolic enzyme glycerol-3-phosphate dehydrogenase [NAD(+)] to synthesize sn-glycerol 3-phosphate. Second, the mitochondrial outer membrane enzyme glycerol-3-phosphate acyltransferase esterifies an acyl-group to the sn-1 position of sn-glycerol 3-phosphate to form 1-acyl-sn-glycerol 3-phosphate (lysophosphatidic acid or LPA). The next three steps are localized to the endoplasmic reticulum membrane. The enzyme 1-acyl-sn-glycerol-3-phosphate acyltransferase converts LPA into phosphatidic acid (1,2-diacyl-sn-glycerol 3-phosphate) by esterifying an acyl-group to the sn-2 position of the glycerol backbone. Next, magnesium-dependent phosphatidate phosphatase catalyzes the conversion of phosphatidic acid into diacylglycerol. Last, the enzyme diacylglycerol O-acyltransferase synthesizes triacylglycerol from diacylglycerol and a fatty acyl-CoA.

## Proteins
Glycerol-3-phosphate dehydrogenase [NAD(+)], cytoplasmic (Gpd1, P13707); Glycerol-3-phosphate dehydrogenase [NAD(+)], cytoplasmic (Gpd1, Q5DTS5); Glycerol-3-phosphate acyltransferase; 1-acyl-sn-glycerol-3-phosphate acyltransferase

## Genes in the diagram
Gpam, Agpat1, Lpin1, Dgat1

## Metabolites
Coenzyme A; DG(22:1(13Z)/16:1(9Z)/0:0); Dihydroxyacetone phosphate; Eicosadienoyl-CoA; Erucoyl-CoA; Glycerol 3-phosphate; Hydrogen Ion; LysoPA(22:1(13Z)/0:0); NAD; NADH; PA(22:1(13Z)/16:1(9Z)); Palmitoleyl-CoA; Phosphate; TG(22:1(13Z)/16:1(9Z)/20:2(11Z,14Z)); Water

## Reactions among these elements
1. Dihydroxyacetone phosphate + NADH => Glycerol 3-phosphate + NAD; enzyme: Glycerol-3-phosphate dehydrogenase [NAD(+)], cytoplasmic (Gpd1)
2. Erucoyl-CoA + Glycerol 3-phosphate => Coenzyme A + LysoPA(22:1(13Z)/0:0); enzyme: Glycerol-3-phosphate acyltransferase (Gpam)
3. LysoPA(22:1(13Z)/0:0) + Palmitoleyl-CoA => Coenzyme A + PA(22:1(13Z)/16:1(9Z)); enzyme: 1-Acyl-sn-glycerol-3-phosphate acyltransferase
4. PA(22:1(13Z)/16:1(9Z)) + Water => DG(22:1(13Z)/16:1(9Z)/0:0) + Phosphate; enzyme: Phosphatidate phosphatase
5. DG(22:1(13Z)/16:1(9Z)/0:0) + Eicosadienoyl-CoA => TG(22:1(13Z)/16:1(9Z)/20:2(11Z,14Z)) + Coenzyme A; enzyme: Diacylglycerol O-acyltransferase

## References
PMID 3027100, PMID 3755721, PMID 3015943, PMID 1721057, PMID 16682971, PMID 16141072, PMID 9299423, PMID 14656967, PMID 15367102, PMID 11792863, PMID 11138012, PMID 9789033